One subsystem of KBase model GCF_000967895.1, a genome-scale metabolic model of Oleispira antarctica RB-8: 9 reactions and 8 genes.
The model file names no subsystems; reactions are grouped by the subsystem or pathway that their identifiers have in BiGG, VMH, KEGG or MetaCyc, so a group may be only a fragment of its pathway.

- 2-Aceto-2-hydroxybutanoate ⇌ (R)-3-Hydroxy-3-methyl-2-oxopentanoate in the cytosol. (S)-2-Aceto-2-hydroxybutanoate:NADP+ oxidoreductase (isomerizing) (EC 1.1.1.86, 5.4.99.3), encoded by OLEAN_RS02055. KEGG R05069.
- NADP + 2,3-Dihydroxy-3-methylvalerate ⇌ NADPH + H+ + (R)-3-Hydroxy-3-methyl-2-oxopentanoate in the cytosol. (R)-2,3-Dihydroxy-3-methylpentanoate:NADP+ oxidoreductase (isomerizing) (EC 1.1.1.86), encoded by OLEAN_RS02055. KEGG R05068.
- Pyruvate + L-Valine ⇌ L-Alanine + 3-Methyl-2-oxobutanoate in the cytosol. L-Valine:pyruvate aminotransferase (EC 2.6.1.66), encoded by OLEAN_RS17845. KEGG R01215.
- H2O + Acetyl-CoA + 3-Methyl-2-oxobutanoate → CoA + H+ + 2-Isopropylmalate in the cytosol. acetyl-CoA:3-methyl-2-oxobutanoate C-acetyltransferase (thioester-hydrolysing, carboxymethyl-forming) (EC 2.3.3.13, 4.1.3.12), encoded by OLEAN_RS04745 and OLEAN_RS02095. KEGG R01213.
- 2-Isopropylmalate ⇌ H2O + 2-Isopropylmaleate in the cytosol. 2-Isopropylmalate hydro-lyase (EC 4.2.1.33), encoded by OLEAN_RS09305 or OLEAN_RS09300 or (OLEAN_RS09305 and OLEAN_RS09300). KEGG R03968.
- 3-Isopropylmalate ⇌ H2O + 2-Isopropylmaleate in the cytosol. 3-Isopropylmalate hydro-lyase (EC 4.2.1.33), encoded by OLEAN_RS09305 or OLEAN_RS09300 or (OLEAN_RS09305 and OLEAN_RS09300). KEGG R04001.
- NAD + 3-Isopropylmalate ⇌ NADH + H+ + 2-isopropyl-3-oxosuccinate in the cytosol. 3-Isopropylmalate:NAD+ oxidoreductase (EC 1.1.1.85), encoded by OLEAN_RS09310. KEGG R04426.
- 2,3-Dihydroxy-3-methylvalerate → H2O + 3MOP in the cytosol. (R)-2,3-Dihydroxy-3-methylpentanoate hydro-lyase (EC 4.2.1.9), encoded by OLEAN_RS00915. KEGG R05070.
- NADP + 2,3-Dihydroxy-isovalerate ⇌ NADPH + H+ + 2-Oxo-3-hydroxyisovalerate in the cytosol. (R)-2,3-Dihydroxy-3-methylbutanoate:NADP+ oxidoreductase (isomerizing) (EC 1.1.1.86), encoded by OLEAN_RS02055. KEGG R04440.

Subsystem: Valine, leucine and isoleucine biosynthesis